Pathway: Cysteine and methionine metabolism - Streptomyces sp. S6
KEGG pathway stry00270
Organism: Streptomyces sp. S6 (Prokaryotes > Bacteria > Actinomycetota > Streptomyces)
Derived from the reference map by orthology, which does not show that the pathway is active here.
Class: Metabolism > Amino acid metabolism

Cysteine and methionine are sulfur-containing amino acids. Cysteine is synthesized from serine through different pathways in different organism groups. In bacteria and plants, cysteine is converted from serine (via acetylserine) by transfer of hydrogen sulfide. In animals, methionine-derived homocysteine is used as sulfur source and its condensation product with serine (cystathionine) is converted to cysteine. Cysteine is metabolized to pyruvate in multiple routes. Methionine is an essential amino acid, which animals cannot synthesize. In bacteria and plants, methionine is synthesized from aspartate. S-Adenosylmethionine (SAM), synthesized from methionine and ATP, is a methyl group donor in many important transfer reactions including DNA methylation for regulation of gene expression. SAM may also be used to regenerate methionine in the methionine salvage pathway.

Methionine degradation (module M00035, complete in this genome):
1) L-Methionine => S-Adenosyl-L-methionine. Orthophosphate + Diphosphate + S-Adenosyl-L-methionine <=> ATP + L-Methionine + H2O (R00177, EC 2.5.1.6). Catalysed by S-adenosylmethionine synthetase: EQG64_03915.
2) S-Adenosyl-L-methionine => S-Adenosyl-L-homocysteine. S-Adenosyl-L-methionine + DNA cytosine <=> S-Adenosyl-L-homocysteine + 5-Methylcytosine in DNA (R04858, EC 2.1.1.37). Catalysed by DNA (cytosine-5)-methyltransferase 1: EQG64_11295, EQG64_11300.
3) S-Adenosyl-L-homocysteine => L-Homocysteine. S-Adenosyl-L-homocysteine + H2O <=> Adenosine + L-Homocysteine (R00192, EC 3.13.2.1). Catalysed by adenosylhomocysteinase: EQG64_08980, EQG64_12205.
4) L-Serine + L-Homocysteine => L-Cystathionine. L-Serine + L-Homocysteine <=> L-Cystathionine + H2O (R01290, EC 4.2.1.22). Catalysed by cystathionine beta-synthase: EQG64_12535.

Further reactions:
5'-Methylthioadenosine => S-Methyl-5-thio-D-ribose 1-phosphate. 5'-Methylthioadenosine + Orthophosphate <=> Adenine + S-Methyl-5-thio-D-ribose 1-phosphate (R01402, EC 2.4.2.28). Catalysed by 5'-methylthioadenosine phosphorylase: EQG64_13510; purine-nucleoside/S-methyl-5'-thioadenosine phosphorylase / adenosine deaminase: EQG64_07170.
L-Aspartate => 4-Phospho-L-aspartate. ATP + L-Aspartate <=> ADP + 4-Phospho-L-aspartate (R00480, EC 2.7.2.4). Catalysed by aspartate kinase: EQG64_15400.
4-Phospho-L-aspartate => L-Aspartate 4-semialdehyde. L-Aspartate 4-semialdehyde + Orthophosphate + NADP+ <=> 4-Phospho-L-aspartate + NADPH + H+ (R02291, EC 1.2.1.11). Catalysed by aspartate-semialdehyde dehydrogenase: EQG64_10120, EQG64_15395.
L-Homoserine <=> O-Succinyl-L-homoserine. Succinyl-CoA + L-Homoserine <=> CoA + O-Succinyl-L-homoserine (R01777, EC 2.3.1.46). Catalysed by homoserine O-acetyltransferase/O-succinyltransferase: EQG64_01470.
L-Homocysteine => L-Methionine. 5-Methyltetrahydrofolate + L-Homocysteine <=> Tetrahydrofolate + L-Methionine (R00946, EC 2.1.1.13). Catalysed by 5-methyltetrahydrofolate--homocysteine methyltransferase: metH (EQG64_04880).
L-Cystathionine <=> L-Cysteine. L-Cystathionine + H2O <=> L-Cysteine + Ammonia + 2-Oxobutanoate (R01001, EC 4.4.1.1). Catalysed by cystathionine gamma-lyase: EQG64_17380.
O-Acetyl-L-serine + Hydrogen sulfide => L-Cysteine. O-Acetyl-L-serine + Hydrogen sulfide <=> L-Cysteine + Acetate (R00897, EC 2.5.1.47). Catalysed by cysteine synthase: EQG64_01970.
L-Homoserine => O-Acetyl-L-homoserine. Acetyl-CoA + L-Homoserine <=> CoA + O-Acetyl-L-homoserine (R01776, EC 2.3.1.31). Catalysed by homoserine O-acetyltransferase/O-succinyltransferase: EQG64_01470.
2-Oxobutanoate <=> (S)-2-Aminobutanoate. (S)-2-Aminobutanoate + 2-Oxoglutarate <=> 2-Oxobutanoate + L-Glutamate (R10991, EC 2.6.1.42). Catalysed by branched-chain amino acid aminotransferase: EQG64_04265, EQG64_25960.
L-Cysteine <=> Pyruvate. L-Cysteine + H2O <=> Hydrogen sulfide + Pyruvate + Ammonia (R00782, EC 4.4.1.1). Catalysed by cystathionine gamma-lyase: EQG64_17380.
3-Sulfino-L-alanine <=> L-Alanine + Sulfur dioxide (R00863, EC 4.1.1.12). Catalysed by aspartate 4-decarboxylase: EQG64_11000.
3-Sulfino-L-alanine => 3-Sulfinylpyruvate. 3-Sulfino-L-alanine + 2-Oxoglutarate <=> 3-Sulfinylpyruvate + L-Glutamate (R02619, EC 2.6.1.1). Catalysed by aspartate aminotransferase: EQG64_21335.
Mercaptopyruvate => 3-Mercaptolactate. 3-Mercaptolactate + NAD+ <=> Mercaptopyruvate + NADH + H+ (R03104, EC 1.1.1.27). Catalysed by L-lactate dehydrogenase: EQG64_26770.
Mercaptopyruvate => Pyruvate. Mercaptopyruvate + Thioredoxin <=> Hydrogen sulfide + Pyruvate + Thioredoxin disulfide (R03105, EC 2.8.1.2). Catalysed by thiosulfate/3-mercaptopyruvate sulfurtransferase: EQG64_18970.
L-Cysteine <=> Mercaptopyruvate. L-Cysteine + 2-Oxoglutarate <=> Mercaptopyruvate + Glutamate (R00896, EC 2.6.1.1). Catalysed by aspartate aminotransferase: EQG64_21335.
L-Cysteate <=> 3-Sulfopyruvate. L-Cysteate + 2-Oxoglutarate <=> 3-Sulfopyruvate + L-Glutamate (R02433, EC 2.6.1.1). Catalysed by aspartate aminotransferase: EQG64_21335.
L-Cystine => Thiocysteine. L-Cystine + H2O <=> Pyruvate + Ammonia + Thiocysteine (R02408, EC 4.4.1.1). Catalysed by cystathionine gamma-lyase: EQG64_17380.
L-Serine => Dehydroalanine. L-Serine <=> Dehydroalanine + H2O (R00590, EC 4.3.1.17). Catalysed by L-serine dehydratase: EQG64_25675.
O-Phospho-L-serine <=> 3-Phosphonooxypyruvate. O-Phospho-L-serine + 2-Oxoglutarate <=> 3-Phosphonooxypyruvate + L-Glutamate (R04173, EC 2.6.1.52). Catalysed by phosphoserine aminotransferase: serC (EQG64_20160).
3-Phosphonooxypyruvate <=> 3-Phospho-D-glycerate. 3-Phospho-D-glycerate + NAD+ <=> 3-Phosphonooxypyruvate + NADH + H+ (R01513, EC 1.1.1.95). Catalysed by D-3-phosphoglycerate dehydrogenase / 2-oxoglutarate reductase: EQG64_25895.
O-Phospho-L-serine => L-Cysteine. O-Phospho-L-serine + Hydrogen sulfide <=> L-Cysteine + Orthophosphate (R07274, EC 2.5.1.47). Catalysed by cysteine synthase: EQG64_01970.
(2R)-3-Sulfolactate <=> 3-Sulfopyruvate. (2R)-3-Sulfolactate + NAD+ <=> 3-Sulfopyruvate + NADH + H+ (R07136, EC 1.1.1.37). Catalysed by malate dehydrogenase: EQG64_22195.

Compounds on the reference map, across all species:
S-Adenosyl-L-methionine; S-Adenosyl-L-homocysteine; Pyruvate; L-Alanine; L-Aspartate; Glutathione; Sulfate; L-Serine; L-Methionine; Sulfite; L-Cysteine; 2-Oxobutanoate; L-Homocysteine; 5'-Methylthioadenosine; 3-Phospho-D-glycerate; L-Homoserine; Hydrogen sulfide; Methanethiol; L-Aspartate 4-semialdehyde; L-Cystine; L-Cysteate; 3-Sulfino-L-alanine; D-Cysteine; Mercaptopyruvate; O-Acetyl-L-serine; O-Phospho-L-serine; O-Acetyl-L-homoserine; O-Succinyl-L-homoserine; S-Adenosylmethioninamine; 4-Methylthio-2-oxobutanoic acid; 1-Aminocyclopropane-1-carboxylate; L-Homocystine; Thiocysteine; Dehydroalanine; L-Cystathionine; (S)-2-Aminobutanoate; L-Methionine S-oxide; 4-Phospho-L-aspartate; 5-Methylthio-D-ribose; N-Formylmethionine; 3-Phosphonooxypyruvate; S-Inosyl-L-homocysteine; S-Ribosyl-L-homocysteine; S-Methyl-5-thio-D-ribose 1-phosphate; S-Methyl-5-thio-D-ribulose 1-phosphate; Nicotianamine; Aminoacyl-L-methionine; S-Glutathionyl-L-cysteine; 3-Sulfinylpyruvate; 3-Sulfopyruvate; 3-Mercaptolactate; S-Sulfo-L-cysteine; Ethylene; 3-(Methylthio)propanoate; Sulfur dioxide; 1-Deoxy-D-xylulose 5-phosphate; HSO3-; (S)-3-Sulfolactate; (2R)-3-Sulfolactate; 1,2-Dihydroxy-5-(methylthio)pent-1-en-3-one; 2,3-Diketo-5-methylthiopentyl-1-phosphate; 2-Hydroxy-3-keto-5-methylthiopentenyl-1-phosphate; N-Acyl-L-homoserine lactone; 5'-S-Methyl-5'-thioinosine; gamma-L-Glutamyl-L-2-aminobutyrate; Ophthalmate; S-Methyl-1-thio-D-xylulose 5-phosphate

Modules complete in this genome:
Methionine degradation (M00035)
Cysteine biosynthesis, homocysteine + serine => cysteine (M00338)

Related pathways:
Glycolysis / Gluconeogenesis; Alanine, aspartate and glutamate metabolism; Glycine, serine and threonine metabolism; Valine, leucine and isoleucine biosynthesis; Taurine and hypotaurine metabolism; Glutathione metabolism; Pyruvate metabolism; Propanoate metabolism; Pantothenate and CoA biosynthesis; Terpenoid backbone biosynthesis; Sulfur metabolism
